# Cardiolipin Biosynthesis CL(10:0/14:0/15:1(11Z)/23:1(9Z)) (SMP0003267, PW004065)

Organism: Saccharomyces cerevisiae
Category: Metabolite Pathway / Metabolic

## Reactions
1. Hydrogen Ion + Glycerone phosphate + NADPH => NADP + Glycerol 3-phosphate
2. (2E)-Hexadecenoyl-CoA + Glycerol 3-phosphate => Coenzyme A + 1-palmitoylglycerol 3-phosphate; catalysed by Glycerol-3-phosphate O-acyltransferase (GPT2, SCT1)
3. Palmityl-CoA + 1-palmitoylglycerol 3-phosphate => Coenzyme A + PA(10:0/14:0); catalysed by oleoyl-CoA: lysophosphatidate acyltransferase (LOA1, ALE1, TGL4, SLC1, TGL5)
4. Transport: PA(10:0/14:0) [Mitochondrial Outer Membrane] => PA(10:0/14:0) [Inner Membrane]; transporter: Ups1/Mdm35p heterodimer (UPS1, MDM35)
5. Transport: PA(10:0/14:0) [Endoplasmic Reticulum] => PA(10:0/14:0) [Mitochondrial Outer Membrane]; transporter: ERMES COMPLEX (MMM1, MDM12, MDM10, MDM34)
6. PA(10:0/14:0) + Cytidine triphosphate + Hydrogen Ion => CDP-DG(10:0/14:0) + Pyrophosphate; catalysed by Phosphatidate cytidylyltransferase (CDS1, TAM41); EC 2.7.7.41
7. CDP-DG(10:0/14:0) + Glycerol 3-phosphate => Cytidine monophosphate + PGP(16:0/16:0) + Hydrogen Ion; catalysed by CDP-diacylglycerol--glycerol-3-phosphate 3-phosphatidyltransferase (PGS1); EC 2.7.8.5
8. Water + PGP(16:0/16:0) => PG(16:0/16:0) + Phosphate; catalysed by Phosphatidylglycerophosphatase GEP4, mitochondrial (GEP4); EC 3.1.3.27
9. PG(16:0/16:0) + CDP-DG(15:1(11Z)/23:1(9Z)) => Cytidine monophosphate + Hydrogen Ion + CL(10:0/14:0/15:1(11Z)/23:1(9Z)); catalysed by Cardiolipin synthase (CMP-forming) (CRD1); EC 2.7.8.41
10. CL(10:0/14:0/15:1(11Z)/23:1(9Z)) => CL(10:0/14:0/15:1(11Z)/23:1(9Z)) (the change is not specified)
11. CL(10:0/14:0/15:1(11Z)/23:1(9Z)) => 1-MLCL(0:0/16:0/16:0/16:0); catalysed by lipase Cldp1 (CENPK1137D_3078)
12. 1-MLCL(0:0/16:0/16:0/16:0) => 2-MLCL(16:0/16:0/16:0/0:0)
13. 2-MLCL(16:0/16:0/16:0/0:0) => 2-MLCL(16:0/16:0/16:0/0:0) (the change is not specified)
14. 2-MLCL(16:0/16:0/16:0/0:0) => CL(10:0/14:0/15:1(11Z)/23:1(9Z)); catalysed by transacylase Taz1p (CENPK1137D_1833)

## Proteins
Glycerol-3-phosphate O-acyltransferase 2 (GPT2, P36148); Glycerol-3-phosphate O-acyltransferase 1 (SCT1, P32784); acyl-CoA:lyso-phospholipid acyltransferase (ALE1, Q08548); Probable 1-acyl-sn-glycerol-3-phosphate acyltransferase (SLC1, P33333); Lipase 4 (TGL4, P36165); Lysophosphatidic acid:oleoyl-CoA acyltransferase 1 (LOA1, Q06508); Lipase 5 (TGL5, Q12043); CDP-diacylglycerol--glycerol-3-phosphate 3-phosphatidyltransferase (PGS1, P25578); Phosphatidate cytidylyltransferase, mitochondrial (TAM41, P53230); Phosphatidylglycerophosphatase GEP4, mitochondrial (GEP4, P38812); Protein UPS1, mitochondrial (UPS1, Q05776); Mitochondrial distribution and morphology protein 34 (MDM34, P53083); Phosphatidate cytidylyltransferase (CDS1, P38221); Mitochondrial distribution and morphology protein 35 (MDM35, O60200); Maintenance of mitochondrial morphology protein 1 (MMM1, P41800); Mitochondrial distribution and morphology protein 10 (MDM10, P18409); Mitochondrial distribution and morphology protein 12 (MDM12, Q92328); Cardiolipin synthase (CMP-forming) (CRD1, Q07560); lipase Cldp1 (CENPK1137D_3078, N1P9W4); transacylase Taz1p (CENPK1137D_1833, N1NWI7)

## Metabolites
(2E)-Hexadecenoyl-CoA; 1-MLCL(0:0/16:0/16:0/16:0); 1-palmitoylglycerol 3-phosphate; 2-MLCL(16:0/16:0/16:0/0:0); CDP-DG(10:0/14:0); CDP-DG(15:1(11Z)/23:1(9Z)); CL(10:0/14:0/15:1(11Z)/23:1(9Z)); Coenzyme A; Cytidine monophosphate; Cytidine triphosphate; Glycerol 3-phosphate; Glycerone phosphate; Hydrogen Ion; NADP; NADPH; PA(10:0/14:0); PG(16:0/16:0); PGP(16:0/16:0); Palmityl-CoA; Phosphate; Pyrophosphate; Water

## Description
The biosynthesis of cardiolipin (CL) begins in the endoplasmic reticulum. Glycerone phosphate interacts with an NADPH resulting in the release of NADP and glycerol 3-phosphate. Glycerol 3-phosphate reacts with glycerol-3-phosphate O-acyltransferase resulting in the release of 1-acyl-sn-glycerol 3-phosphate (lysophosphatidic acid or LysoPA). The resulting compound reacts with an acyl-CoA via lysophosphatidate acyltransferase, resulting in the release of a phosphatidic acid (PA or 1,2-diacyl-sn-glycerol 3-phosphate). Phosphatidic acid is transported to the mitochondrial outer membrane. Once in, it gets transported into the mitochondrial inner membrane. The phosphatidic acid reacts with cytidine triphosphate through a phosphatidate cytidyltransferase resulting in the release of a CDP-diacylglycerol (CDP-DG). The resulting compound reacts with a glycerol 3-phosphate through a CDP-diacylglycerol-glycerol-3-phosphate 3-phosphatidyltransferase resulting in the release of cytidine monophosphate and phosphatidylglycerophosphate (PGP). PGP reacts with phosphatidylglycerophosphatase GEP4 resulting in the release of phosphatidylglycerol (PG). PG reacts with a CDP-DG through a cardiolipin synthase resulting in the release of CL and cytidine monophosphate. Cardiolipin remodelling begins with the removal of an acyl chain to form 1-monolysocardiolipin (1-MLCL) via the lipase Cld1p. This is followed by the enzyme Taz1p transferring an acyl chain from a phospholipid (e.g. phosphatidylcholine) to reform cardiolipin.

## References
PMID 8196651, PMID 7961476, PMID 15210723, PMID 7476212, PMID 8789261, PMID 9169874, PMID 11544256, PMID 8196765, PMID 24374639, PMID 7608137, PMID 1332308, PMID 8972579, PMID 8203164